One subsystem of The Consensus Genome-Scale Metabolic Model of Yeast (hongzhonglu/digital_cell_course), a genome-scale metabolic model of Saccharomyces cerevisiae S288C: 4 reactions and 6 genes.

1. chitin synthase, EC 2.4.1.16
   UDP-N-acetyl-alpha-D-glucosamine -> chitin + H+ + UDP  (cytoplasm)
   Genes: CHS3 or CHS2 or CHS1
   Evidence: PMID 16408321
   KEGG R02335; MetaNetX MNXR107446

2. glucosamine-6-phosphate deaminase
   alpha-D-glucosamine 6-phosphate + H2O -> ammonium + D-fructose 6-phosphate  (cytoplasm)
   Evidence: PMID 369615
   MetaNetX MNXR125024

3. NADH:ferricytochrome-b5 oxidoreductase, EC 1.6.2.2
   NADH + 2 Ferricytochrome b5 <-> H+ + NAD + 2 Ferrocytochrome b5  (endoplasmic reticulum membrane)
   Genes: CBR1 or PGA3
   KEGG R00100; MetaNetX MNXR106388
   Note: added after new annotation (PR #142)

4. NADH-cytochrome b5 reductase 1 (EC 1.6.2.2) (Microsomal cytochrome b reductase) (P35)
   NADH + 2 Ferricytochrome b5 <-> H+ + NAD + 2 Ferrocytochrome b5  (mitochondrion)
   Genes: CBR1 or MCR1 or PGA3
   KEGG R00100; MetaNetX MNXR106388
   Note: added after new annotation (PR #142)

Subsystem: Amino sugar and nucleotide sugar metabolism